Tyrosine metabolism in Bacillus megaterium DSM319
Subsystem of AGORA 1.03 Bacillus megaterium DSM319, a genome-scale metabolic model of Bacillus megaterium DSM319. It holds 10 reactions and 27 genes.

1. 3, 4-Dihydroxyphenylethyleneglycol:NAD+ Oxidoreductase, EC 1.1.1.1
   3,4-Dihydroxymandelaldehyde + H+ + NADH <-> 3,4-Dihydroxyphenylethyleneglycol + NAD+  (cytosol)
   Genes: g.2568.peg.2682 or g.2568.peg.2985 or g.2568.peg.3245 or g.2568.peg.214 or g.2568.peg.1667 or g.2568.peg.1514 or g.2568.peg.2910

2. 3-Hydroxy-L-Tyrosine Carboxy-Lyase, EC 4.1.1.28
   L-dopa + H+ -> CO2 + dopaminium(1+)  (cytosol)
   Genes: g.2568.peg.4187

3. 3-Hydroxyphenylacetate,NADH:oxygen oxidoreductase (3-hydroxylating)
   3-Hydroxyphenylacetate + H+ + NADH + O2 -> (3,4-dihydroxyphenyl)acetate + H2O + NAD+  (cytosol)
   Genes: g.2568.peg.1832 or g.2568.peg.2194

4. 4 carboxy 2 hydroxymuconate 6 semialdehyde dehydrogenase
   5-Carboxymethyl-2-hydroxymuconate semialdehyde + H2O + NAD+ -> 5-Carboxymethyl-2-hydroxymuconate + 2 H+ + NADH  (cytosol)
   Genes: g.2568.peg.2911

5. 4-hydroxyphenylacetate,nadh[c]:oxygen oxidoreductase (3-hydroxylating)
   4-hydroxyphenylacetate + H+ + NADH + O2 -> (3,4-dihydroxyphenyl)acetate + H2O + NAD+  (cytosol)
   Genes: g.2568.peg.1832 or g.2568.peg.2194

6. prephenate dehydrogenase, EC 1.3.1.12
   NAD+ + Prephenate -> 3-(4-hydroxyphenyl)pyruvate + CO2 + NADH  (cytosol)
   Genes: 592022.4.peg.3008 or 592022.4.peg.4300

7. Tyrosine Transaminase, EC 2.6.1.1, 2.6.1.5, 2.6.1.57
   2-Oxoglutarate + L-tyrosine <-> 3-(4-hydroxyphenyl)pyruvate + L-glutamate(1-)  (cytosol)
   Genes: (g.2568.peg.4565 or g.2568.peg.2840 or g.2568.peg.586 or g.2568.peg.1920 or g.2568.peg.1218 or g.2568.peg.1434 or g.2568.peg.721 or g.2568.peg.2429 or g.2568.peg.2268 or g.2568.peg.688) or (g.2568.peg.3416 and g.2568.peg.3416)

8. PrephenateNADP+ oxidoreductase(decarboxylating), EC 1.3.1.13
   NADP+ + Prephenate -> 3-(4-hydroxyphenyl)pyruvate + CO2 + NADPH  (cytosol)
   Genes: g.2568.peg.2370 or g.2568.peg.3441

9. L-Tyrosine Carboxy-Lyase, EC 4.1.1.25, 4.1.1.28
   H+ + L-tyrosine -> CO2 + tyraminium  (cytosol)
   Genes: g.2568.peg.4187

10. Catechol O-Methyltransferase, EC 2.1.1.27
   S-Adenosyl-L-methionine + tyraminium -> N-methyltyraminium + S-Adenosyl-L-homocysteine + H+  (cytosol)
   Genes: g.2568.peg.1882

Genes: g.2568.peg.2682, g.2568.peg.2985, g.2568.peg.3245, g.2568.peg.214, g.2568.peg.1667, g.2568.peg.1514, g.2568.peg.2910, g.2568.peg.4187, g.2568.peg.1832, g.2568.peg.2194, g.2568.peg.2911, 592022.4.peg.3008, 592022.4.peg.4300, g.2568.peg.2370, g.2568.peg.3441, g.2568.peg.1882, g.2568.peg.4565, g.2568.peg.2840, g.2568.peg.586, g.2568.peg.1920, g.2568.peg.1218, g.2568.peg.1434, g.2568.peg.721, g.2568.peg.2429, g.2568.peg.2268, g.2568.peg.688, g.2568.peg.3416